Path2Models BMID000000140342: genome-scale metabolic model of Corynebacterium resistens (strain DSM 45100 / JCM 12819 / GTC 2026)
Generated automatically from KEGG and MetaCyc with the SuBliMinaL Toolbox for the Path2Models project (PMID 24180668). The file also holds 1571 placeholder transport steps without genes, one for each metabolite, which are not listed.

The model has 1532 reactions, 3080 metabolites and 1096 genes. Metabolites by compartment: intracellular 1524, extracellular 1523, biomass 33.
The model assigns no subsystems; reactions are grouped by the KEGG pathway of their KEGG reaction, so a group may be only a fragment of its pathway. Arrows are two-way because the pipeline did not curate directions.

Subsystems (reactions, genes):
- Reactions with no subsystem: 630, 381
- Purine metabolism: 85, 106
- Pyrimidine metabolism: 56, 67
- Glycolysis / Gluconeogenesis: 40, 48
- Arginine and proline metabolism: 38, 44
- Pyruvate metabolism: 35, 40
- Cysteine and methionine metabolism: 34, 41
- Amino sugar and nucleotide sugar metabolism: 29, 42
- Fatty acid degradation: 29, 30
- Phenylalanine, tyrosine and tryptophan biosynthesis: 29, 35
- Glycine, serine and threonine metabolism: 28, 47
- One carbon pool by folate: 28, 27
- Alanine, aspartate and glutamate metabolism: 27, 45
- Citrate cycle (TCA cycle): 25, 24
- Starch and sucrose metabolism: 25, 30
- Carbon fixation pathways in prokaryotes: 25, 44
- Aminoacyl-tRNA biosynthesis: 25, 49
- Valine, leucine and isoleucine biosynthesis: 24, 20
- Folate biosynthesis: 23, 21
- Pentose phosphate pathway: 22, 33
- Methane metabolism: 20, 37
- Valine, leucine and isoleucine degradation: 20, 18
- Butanoate metabolism: 20, 30
- Fatty acid elongation: 20, 12
- Pantothenate and CoA biosynthesis: 20, 26
- Carbon fixation in photosynthetic organisms: 19, 25
- Terpenoid backbone biosynthesis: 19, 25
- Porphyrin and chlorophyll metabolism: 19, 29
- Histidine metabolism: 18, 30
- Phenylalanine metabolism: 17, 19
- Glyoxylate and dicarboxylate metabolism: 16, 29
- Lysine biosynthesis: 16, 24
- Nicotinate and nicotinamide metabolism: 16, 16
- Galactose metabolism: 15, 14
- Peptidoglycan biosynthesis: 15, 22
- Glycerophospholipid metabolism: 15, 18
- Propanoate metabolism: 14, 18
- Ubiquinone and other terpenoid-quinone biosynthesis: 14, 14
- Sulfur metabolism: 12, 15
- Riboflavin metabolism: 12, 12
- Fructose and mannose metabolism: 11, 18
- Biosynthesis of unsaturated fatty acids: 11, 8
- Tryptophan metabolism: 11, 15
- Tyrosine metabolism: 11, 11
- Thiamine metabolism: 11, 12
- Fatty acid biosynthesis: 10, 18
- Benzoate degradation: 10, 13
- Glutathione metabolism: 9, 11
- Selenocompound metabolism: 9, 12
- Glycerolipid metabolism: 9, 14
- Vitamin B6 metabolism: 9, 7
- Cyanoamino acid metabolism: 8, 8
- Streptomycin biosynthesis: 8, 17
- Carotenoid biosynthesis: 8, 3
- Steroid degradation: 8, 4
- Nitrogen metabolism: 7, 15
- D-Glutamine and D-glutamate metabolism: 7, 17
- alpha-Linolenic acid metabolism: 7, 9
- Biotin metabolism: 7, 7
- Inositol phosphate metabolism: 6, 10
- Lysine degradation: 6, 11
- C5-Branched dibasic acid metabolism: 6, 13
- beta-Alanine metabolism: 4, 8
- Styrene degradation: 4, 2
- Taurine and hypotaurine metabolism: 4, 8
- Polyketide sugar unit biosynthesis: 4, 8
- Lipoic acid metabolism: 4, 2
- Pentose and glucuronate interconversions: 3, 6
- Aminobenzoate degradation: 3, 7
- Glucosinolate biosynthesis: 3, 3
- Butirosin and neomycin biosynthesis: 3, 2
- Retinol metabolism: 3, 4
- Xylene degradation: 3, 2
- Synthesis and degradation of ketone bodies: 2, 5
- Geraniol degradation: 2, 3
- Novobiocin biosynthesis: 2, 4
- Isoquinoline alkaloid biosynthesis: 2, 2
- Tropane, piperidine and pyridine alkaloid biosynthesis: 2, 4
- Caprolactam degradation: 2, 4
- D-Alanine metabolism: 2, 4
- Chloroalkane and chloroalkene degradation: 2, 1
- Naphthalene degradation: 2, 1
- Limonene and pinene degradation: 2, 3
- Phenylpropanoid biosynthesis: 2, 1
- Dioxin degradation: 2, 2
- Ascorbate and aldarate metabolism: 1, 2
- Biosynthesis of siderophore group nonribosomal peptides: 1, 2
- Benzoxazinoid biosynthesis: 1, 3
- Biosynthesis of vancomycin group antibiotics: 1, 2
- Biosynthesis of type II polyketide products: 1, 1
- Tetracycline biosynthesis: 1, 3
- Aflatoxin biosynthesis: 1, 3
- Ether lipid metabolism: 1, 1
- Linoleic acid metabolism: 1, 1
- Zeatin biosynthesis: 1, 1
- Lipopolysaccharide biosynthesis: 1, 2
- N-Glycan biosynthesis: 1, 1
- Phosphonate and phosphinate metabolism: 1, 1
- Biosynthesis of ansamycins: 1, 1
- Sphingolipid metabolism: 1, 1
- Sesquiterpenoid and triterpenoid biosynthesis: 1, 0
- Insect hormone biosynthesis: 1, 0
- Polycyclic aromatic hydrocarbon degradation: 1, 0
- Toluene degradation: 1, 1

Biomass reaction BIOMASS_REACTION: glycine + L-tyrosine zwitterion + L-aspartate(1-) + L-lysinium(1+) + L-threonine zwitterion + L-isoleucine zwitterion + L-leucine zwitterion + L-valine zwitterion + L-argininium(1+) + L-asparagine zwitterion + glutamate(1-) + L-glutamine zwitterion + L-proline + L-histidine zwitterion + L-alanine zwitterion + L-serine + L-cysteine zwitterion + L-methionine zwitterion + L-phenylalanine + L-tryptophan zwitterion + AMP + GMP(3-) + CMP + UMP(2-) + dAMP + dGMP(2-) + dCMP(2-) + dTMP + glycogen + ATP => ADP + phosphate + biomass